A KEGG organism pathway
Organism: Borrelia tanukii (Prokaryotes > Bacteria > Spirochaetota > Borreliella)
Genes are placed on KEGG's reference pathway by orthology. The organism may not use every step.
Only part of this genome's gene assignments is listed here.

## Reactions
* UDP-N-acetyl-alpha-D-glucosamine => UDP-N-acetyl-3-(1-carboxyvinyl)-D-glucosamine. Phosphoenolpyruvate + UDP-N-acetyl-alpha-D-glucosamine <=> UDP-N-acetyl-3-(1-carboxyvinyl)-D-glucosamine + Orthophosphate (R00660, EC 2.5.1.7). Catalysed by UDP-N-acetylglucosamine 1-carboxyvinyltransferase: murA (QIA26_02880).
* UDP-N-acetyl-3-(1-carboxyvinyl)-D-glucosamine => UDP-N-acetylmuramate. UDP-N-acetylmuramate + NAD+ <=> UDP-N-acetyl-3-(1-carboxyvinyl)-D-glucosamine + NADH + H+ (R03191, EC 1.3.1.98). Catalysed by UDP-N-acetylmuramate dehydrogenase: murB (QIA26_03495).
* UDP-N-acetyl-3-(1-carboxyvinyl)-D-glucosamine => UDP-N-acetylmuramate. UDP-N-acetylmuramate + NADP+ <=> UDP-N-acetyl-3-(1-carboxyvinyl)-D-glucosamine + NADPH + H+ (R03192, EC 1.3.1.98). Catalysed by UDP-N-acetylmuramate dehydrogenase: murB.
* D-Fructose 6-phosphate <=> D-Mannose 6-phosphate. D-Mannose 6-phosphate <=> D-Fructose 6-phosphate (R00772, EC 5.3.1.8). Catalysed by mannose-6-phosphate isomerase: manA (QIA26_02515).
* D-Glucose 1-phosphate => UDP-glucose. UTP + D-Glucose 1-phosphate <=> Diphosphate + UDP-glucose (R00289, EC 2.7.7.9). Catalysed by UTP--glucose-1-phosphate uridylyltransferase: QIA26_00530, QIA26_01535.

Name of this pathway: Biosynthesis of nucleotide sugars - Borrelia tanukii
KEGG pathway batn01250
Class: Pathway map
